A KEGG organism pathway
Organism: Pseudomonas cavernae (Prokaryotes > Bacteria > other Gammaproteobacteria > Pseudomonas)
Derived from the reference map by orthology, which does not show that the pathway is active here.
Only part of this genome's gene assignments is listed here. (part 2 of 2)

Reaction sequence 13:
3. AMP => ADP. ATP + AMP <=> 2 ADP (R00127, EC 2.7.4.3). Catalysed by adenylate kinase: D3880_06345.
4. ADP => ATP. ATP + NDP <=> ADP + Nucleoside triphosphate (R00331, EC 2.7.4.6). Catalysed by nucleoside-diphosphate kinase: D3880_05980.

Reaction sequence 14:
1. Octanoyl-[acp] => [Lipoyl-carrier protein E2]-N6-octanoyl-L-lysine. Octanoyl-[acp] + Lipoyl-carrier protein E2 <=> [Lipoyl-carrier protein E2]-N6-octanoyl-L-lysine + Acyl-carrier protein (R12427, EC 2.3.1.181). Catalysed by lipoyl(octanoyl) transferase: lipB (D3880_19505).
2. [Lipoyl-carrier protein E2]-N6-octanoyl-L-lysine => Enzyme N6-(dihydrolipoyl)lysine. [Lipoyl-carrier protein E2]-N6-octanoyl-L-lysine + [Fe-S] cluster scaffold protein carrying a [4Fe-4S]2+ cluster + 2 S-Adenosyl-L-methionine + 2 Reduced [2Fe-2S] ferredoxin + 8 H+ <=> Enzyme N6-(dihydrolipoyl)lysine + [Fe-S] cluster scaffold protein + 2 Hydrogen sulfide + 4 Fe2+ + 2 L-Methionine + 2 5'-Deoxyadenosine + 2 Oxidized [2Fe-2S] ferredoxin (R12423, EC 2.8.1.8). Catalysed by lipoyl synthase: lipA (D3880_19500).
3. From the substrate of step 1: Octanoyl-[acp] => [Glycine cleavage system H]-N6-octanoyl-L-lysine. Octanoyl-[acp] + Glycine cleavage system H <=> [Glycine cleavage system H]-N6-octanoyl-L-lysine + Acyl-carrier protein (R12428, EC 2.3.1.181). Catalysed by lipoyl(octanoyl) transferase: lipB.
4. [Glycine cleavage system H]-N6-octanoyl-L-lysine => Dihydrolipoylprotein. [Glycine cleavage system H]-N6-octanoyl-L-lysine + [Fe-S] cluster scaffold protein carrying a [4Fe-4S]2+ cluster + 2 S-Adenosyl-L-methionine + 2 Reduced [2Fe-2S] ferredoxin + 8 H+ <=> Dihydrolipoylprotein + [Fe-S] cluster scaffold protein + 2 Hydrogen sulfide + 4 Fe2+ + 2 L-Methionine + 2 5'-Deoxyadenosine + 2 Oxidized [2Fe-2S] ferredoxin (R12424, EC 2.8.1.8). Catalysed by lipoyl synthase: lipA.

Reaction sequence 15:
1. L-Glutamate => gamma-L-Glutamyl-L-cysteine. ATP + L-Glutamate + L-Cysteine <=> ADP + Orthophosphate + gamma-L-Glutamyl-L-cysteine (R00894, EC 6.3.2.2). Catalysed by glutamate---cysteine ligase: D3880_21195.
2. gamma-L-Glutamyl-L-cysteine => Glutathione. ATP + gamma-L-Glutamyl-L-cysteine + Glycine <=> ADP + Orthophosphate + Glutathione (R00497, EC 6.3.2.3). Catalysed by glutathione synthase: D3880_01520.

Reaction sequence 16 (genes listed for only part of it):
1. Malonyl-[acyl-carrier protein] => Malonyl-[acp] methyl ester. S-Adenosyl-L-methionine + Malonyl-[acyl-carrier protein] <=> S-Adenosyl-L-homocysteine + Malonyl-[acp] methyl ester (R09543, EC 2.1.1.197). Catalysed by malonyl-CoA O-methyltransferase: bioC (D3880_02165).
2. Malonyl-[acp] methyl ester => 3-Ketoglutaryl-[acp] methyl ester. Malonyl-[acp] methyl ester + Malonyl-[acyl-carrier protein] <=> 3-Ketoglutaryl-[acp] methyl ester + CO2 + Acyl-carrier protein (R10115, EC 2.3.1.179, 2.3.1.41). Catalysed by 3-oxoacyl-[acyl-carrier-protein] synthase I: D3880_13905, D3880_20425; 3-oxoacyl-[acyl-carrier-protein] synthase II: fabF (D3880_14025), D3880_20440.
3. 3-Ketoglutaryl-[acp] methyl ester => 3-Hydroxyglutaryl-[acp] methyl ester. 3-Ketoglutaryl-[acp] methyl ester + NADPH + H+ <=> 3-Hydroxyglutaryl-[acp] methyl ester + NADP+ (R10116, EC 1.1.1.100). Catalysed by 3-oxoacyl-[acyl-carrier protein] reductase: D3880_03895, D3880_06455, D3880_08355, D3880_08430, D3880_10260, D3880_11875, fabG (D3880_14035), D3880_16190, D3880_17125, D3880_17680, D3880_18195, D3880_19695, fabG (D3880_20435), D3880_22335.
4. 3-Hydroxyglutaryl-[acp] methyl ester => Enoylglutaryl-[acp] methyl ester. 3-Hydroxyglutaryl-[acp] methyl ester <=> Enoylglutaryl-[acp] methyl ester + H2O (R10117, EC 4.2.1.59). Catalysed by 3-hydroxyacyl-[acyl-carrier-protein] dehydratase: fabZ (D3880_06690).
5. Enoylglutaryl-[acp] methyl ester => Glutaryl-[acp] methyl ester. Reaction R10118.
6. Glutaryl-[acp] methyl ester => 3-Ketopimeloyl-[acp] methyl ester. Glutaryl-[acp] methyl ester + Malonyl-[acyl-carrier protein] <=> 3-Ketopimeloyl-[acp] methyl ester + CO2 + Acyl-carrier protein (R10119, EC 2.3.1.179, 2.3.1.41). Catalysed by 3-oxoacyl-[acyl-carrier-protein] synthase I: D3880_13905, D3880_20425; 3-oxoacyl-[acyl-carrier-protein] synthase II: fabF, D3880_20440.
7. 3-Ketopimeloyl-[acp] methyl ester => 3-Hydroxypimeloyl-[acp] methyl ester. 3-Ketopimeloyl-[acp] methyl ester + NADPH + H+ <=> 3-Hydroxypimeloyl-[acp] methyl ester + NADP+ (R10120, EC 1.1.1.100). Catalysed by 3-oxoacyl-[acyl-carrier protein] reductase: D3880_03895, D3880_06455, D3880_08355, D3880_08430, D3880_10260, D3880_11875, fabG, D3880_16190, D3880_17125, D3880_17680, D3880_18195, D3880_19695, D3880_22335.
8. 3-Hydroxypimeloyl-[acp] methyl ester => Enoylpimeloyl-[acp] methyl ester. 3-Hydroxypimeloyl-[acp] methyl ester <=> Enoylpimeloyl-[acp] methyl ester + H2O (R10121, EC 4.2.1.59). Catalysed by 3-hydroxyacyl-[acyl-carrier-protein] dehydratase: fabZ.
9. Enoylpimeloyl-[acp] methyl ester => Pimeloyl-[acyl-carrier protein] methyl ester. Reaction R10122.
10. Pimeloyl-[acyl-carrier protein] methyl ester => Pimeloyl-[acyl-carrier protein]. Pimeloyl-[acyl-carrier protein] methyl ester + H2O <=> Pimeloyl-[acyl-carrier protein] + Methanol (R09725, EC 3.1.1.85). Catalysed by pimeloyl-[acyl-carrier protein] methyl ester esterase: D3880_02160.

Reaction sequence 17 (genes listed for only part of it):
1. GTP => 2,5-Diamino-6-(5-phospho-D-ribosylamino)pyrimidin-4(3H)-one. Reaction R00425 (ribA, ribB), as in step 1 of reaction sequence 3.
2. 2,5-Diamino-6-(5-phospho-D-ribosylamino)pyrimidin-4(3H)-one => Dihydroneopterin phosphate. Reaction R11072.
3. Dihydroneopterin phosphate => 7,8-Dihydroneopterin. Reaction R04621.
4. 7,8-Dihydroneopterin => 6-(Hydroxymethyl)-7,8-dihydropterin. 7,8-Dihydroneopterin <=> Glycolaldehyde + 6-(Hydroxymethyl)-7,8-dihydropterin (R03504, EC 4.1.2.25). Catalysed by 7,8-dihydroneopterin aldolase/epimerase/oxygenase: folB (D3880_02445).
5. 6-(Hydroxymethyl)-7,8-dihydropterin => 6-Hydroxymethyl-7,8-dihydropterin diphosphate. ATP + 6-(Hydroxymethyl)-7,8-dihydropterin <=> AMP + 6-Hydroxymethyl-7,8-dihydropterin diphosphate (R03503, EC 2.7.6.3). Catalysed by 2-amino-4-hydroxy-6-hydroxymethyldihydropteridine diphosphokinase: folK (D3880_02450), folK (D3880_04370).
6. From the product of step 4: 6-(Hydroxymethyl)-7,8-dihydropterin => Dihydropteroate. 6-(Hydroxymethyl)-7,8-dihydropterin + 4-Aminobenzoate <=> Dihydropteroate + H2O (R03066, EC 2.5.1.15). Catalysed by dihydropteroate synthase: folP (D3880_04235).
7. From the product of step 5: 6-Hydroxymethyl-7,8-dihydropterin diphosphate => Dihydropteroate. 6-Hydroxymethyl-7,8-dihydropterin diphosphate + 4-Aminobenzoate <=> Diphosphate + Dihydropteroate (R03067, EC 2.5.1.15). Catalysed by dihydropteroate synthase: folP.
8. Dihydropteroate => Dihydrofolate. ATP + Dihydropteroate + L-Glutamate <=> ADP + Orthophosphate + Dihydrofolate (R02237, EC 6.3.2.12, 6.3.2.17). Catalysed by dihydrofolate synthase / folylpolyglutamate synthase: D3880_14680.
9. Dihydrofolate <=> Tetrahydrofolate. Tetrahydrofolate + NAD+ <=> Dihydrofolate + NADH + H+ (R00936, EC 1.5.1.3). Catalysed by dihydrofolate reductase: D3880_01225. Alternatively: Tetrahydrofolate + NADP+ <=> Dihydrofolate + NADPH + H+ (R00939, EC 1.5.1.3). Catalysed by dihydrofolate reductase: D3880_01225.

Reaction sequence 18 (genes listed for only part of it):
1. Sulfur-carrier protein => Adenylyl-[sulfur-carrier protein]. Reaction R07459.
2. Adenylyl-[sulfur-carrier protein] => Thiocarboxy-[sulfur-carrier protein]. [Enzyme]-S-sulfanylcysteine + Adenylyl-[sulfur-carrier protein] + Reduced acceptor <=> AMP + Thiocarboxy-[sulfur-carrier protein] + [Enzyme]-cysteine + Acceptor (R07461, EC 2.8.1.4). Catalysed by tRNA uracil 4-sulfurtransferase: thiI (D3880_20740).
3. New starting compound: Glycine => Iminoglycine. Glycine + Oxygen <=> Iminoglycine + Hydrogen peroxide (R07463, EC 1.4.3.19). Catalysed by glycine oxidase: thiO (D3880_08135), thiO (D3880_18980).
4. 1-Deoxy-D-xylulose 5-phosphate + Iminoglycine + Thiocarboxy-[sulfur-carrier protein] => 2-[(2R,5Z)-2-Carboxy-4-methylthiazol-5(2H)-ylidene]ethyl phosphate. 1-Deoxy-D-xylulose 5-phosphate + Iminoglycine + Thiocarboxy-[sulfur-carrier protein] <=> 2-[(2R,5Z)-2-Carboxy-4-methylthiazol-5(2H)-ylidene]ethyl phosphate + Sulfur-carrier protein + 2 H2O (R10247, EC 2.8.1.10). Catalysed by thiazole synthase: D3880_01385.
5. 2-[(2R,5Z)-2-Carboxy-4-methylthiazol-5(2H)-ylidene]ethyl phosphate => 2-(2-Carboxy-4-methylthiazol-5-yl)ethyl phosphate. Reaction R09977.
6. New starting compound: Aminoimidazole ribotide => 4-Amino-2-methyl-5-(phosphooxymethyl)pyrimidine. Aminoimidazole ribotide + S-Adenosyl-L-methionine <=> 4-Amino-2-methyl-5-(phosphooxymethyl)pyrimidine + 5'-Deoxyadenosine + L-Methionine + Formate + CO (R03472, EC 4.1.99.17). Catalysed by phosphomethylpyrimidine synthase: thiC (D3880_20130).
7. 4-Amino-2-methyl-5-(phosphooxymethyl)pyrimidine => 4-Amino-5-hydroxymethyl-2-methylpyrimidine diphosphate. ATP + 4-Amino-2-methyl-5-(phosphooxymethyl)pyrimidine <=> ADP + 4-Amino-5-hydroxymethyl-2-methylpyrimidine diphosphate (R04509, EC 2.7.4.7). Catalysed by hydroxymethylpyrimidine/phosphomethylpyrimidine kinase: D3880_19415.
8. 4-Amino-5-hydroxymethyl-2-methylpyrimidine diphosphate + 2-(2-Carboxy-4-methylthiazol-5-yl)ethyl phosphate => Thiamin monophosphate. 4-Amino-5-hydroxymethyl-2-methylpyrimidine diphosphate + 2-(2-Carboxy-4-methylthiazol-5-yl)ethyl phosphate <=> Thiamin monophosphate + Diphosphate + CO2 (R10712, EC 2.5.1.3). Catalysed by thiamine-phosphate pyrophosphorylase: D3880_19420.
9. Thiamin monophosphate => Thiamin diphosphate. ATP + Thiamin monophosphate <=> ADP + Thiamin diphosphate (R00617, EC 2.7.4.16). Catalysed by thiamine-monophosphate kinase: thiL (D3880_03050).

Reaction sequence 19:
1. L-Glutamine => Carbamoyl phosphate. 2 ATP + L-Glutamine + HCO3- + H2O <=> 2 ADP + Orthophosphate + L-Glutamate + Carbamoyl phosphate (R00575, EC 6.3.5.5). Catalysed by carbamoyl-phosphate synthase large subunit: D3880_04205; carbamoyl-phosphate synthase small subunit: D3880_04200.
2. Carbamoyl phosphate => N-Carbamoyl-L-aspartate. Carbamoyl phosphate + L-Aspartate <=> Orthophosphate + N-Carbamoyl-L-aspartate (R01397, EC 2.1.3.2). Catalysed by aspartate carbamoyltransferase catalytic subunit: D3880_01495.
3. N-Carbamoyl-L-aspartate => (S)-Dihydroorotate. (S)-Dihydroorotate + H2O <=> N-Carbamoyl-L-aspartate (R01993, EC 3.5.2.3). Catalysed by dihydroorotase: D3880_01490, D3880_16485.
4. (S)-Dihydroorotate => Orotate. (S)-Dihydroorotate + Quinone <=> Orotate + Hydroquinone (R01868, EC 1.3.5.2). Catalysed by dihydroorotate dehydrogenase: D3880_14435.
5. Orotate + 5-Phospho-alpha-D-ribose 1-diphosphate => Orotidine 5'-phosphate. Orotidine 5'-phosphate + Diphosphate <=> Orotate + 5-Phospho-alpha-D-ribose 1-diphosphate (R01870, EC 2.4.2.10). Catalysed by orotate phosphoribosyltransferase: D3880_21785.
6. Orotidine 5'-phosphate => UMP. Orotidine 5'-phosphate <=> UMP + CO2 (R00965, EC 4.1.1.23). Catalysed by orotidine-5'-phosphate decarboxylase: D3880_13400.

Reaction sequence 20 (genes listed for only part of it):
1. Tetrahydrofolate => 5,10-Methylenetetrahydrofolate. 5,10-Methylenetetrahydrofolate + Glycine + H2O <=> Tetrahydrofolate + L-Serine (R00945, EC 2.1.2.1). Catalysed by glycine hydroxymethyltransferase: D3880_13000, D3880_19175.
2. 5,10-Methylenetetrahydrofolate <=> 5,10-Methenyltetrahydrofolate. 5,10-Methylenetetrahydrofolate + NADP+ <=> 5,10-Methenyltetrahydrofolate + NADPH (R01220, EC 1.5.1.5). Catalysed by methylenetetrahydrofolate dehydrogenase (NADP+) / methenyltetrahydrofolate cyclohydrolase: folD (D3880_10810).
3. 5,10-Methenyltetrahydrofolate <=> 10-Formyltetrahydrofolate. 5,10-Methenyltetrahydrofolate + H2O <=> 10-Formyltetrahydrofolate + H+ (R01655, EC 3.5.4.9). Catalysed by methylenetetrahydrofolate dehydrogenase (NADP+) / methenyltetrahydrofolate cyclohydrolase: folD.
4. 10-Formyltetrahydrofolate => Tetrahydrofolate. Reaction R00943.

Further reactions:
  Cobyrinate => Cob(II)yrinate a,c diamide. Cobyrinate + 2 L-Glutamine + 2 ATP + 2 H2O <=> Cob(II)yrinate a,c diamide + 2 L-Glutamate + 2 ADP + 2 Orthophosphate (R05815, EC 6.3.5.11). Catalysed by cobyrinic acid a,c-diamide synthase: D3880_15625.
  1,4-Dihydroxy-2-naphthoyl-CoA => 1,4-Dihydroxy-2-naphthoate. 1,4-Dihydroxy-2-naphthoyl-CoA + H2O <=> 1,4-Dihydroxy-2-naphthoate + CoA (R07262, EC 3.1.2.28). Catalysed by 1,4-dihydroxy-2-naphthoyl-CoA hydrolase: D3880_13870.
  Hydrogenobyrinate => Hydrogenobyrinate a,c diamide. Hydrogenobyrinate + 2 L-Glutamine + 2 ATP + 2 H2O <=> Hydrogenobyrinate a,c diamide + 2 Orthophosphate + 2 L-Glutamate + 2 ADP (R05224, EC 6.3.5.9). Catalysed by cobyrinic acid a,c-diamide synthase: D3880_15625.
  Demethylmenaquinol => Menaquinol. Demethylmenaquinol + S-Adenosyl-L-methionine <=> Menaquinol + S-Adenosyl-L-homocysteine (R09736, EC 2.1.1.163). Catalysed by demethylmenaquinone methyltransferase / 2-methoxy-6-polyprenyl-1,4-benzoquinol methylase: ubiE.
  Coproporphyrin III => Fe-coproporphyrin III. Fe-coproporphyrin III + 2 H+ <=> Coproporphyrin III + Fe2+ (R11329, EC 4.99.1.9). Catalysed by protoporphyrin/coproporphyrin ferrochelatase: D3880_04730.
  D-Glucose 1-phosphate => UDP-glucose. UTP + D-Glucose 1-phosphate <=> Diphosphate + UDP-glucose (R00289, EC 2.7.7.9). Catalysed by UTP--glucose-1-phosphate uridylyltransferase: galU (D3880_12160).
  3-Aminopropanal => beta-Alanine. 3-Aminopropanal + NAD+ + H2O <=> beta-Alanine + NADH + H+ (R00904, EC 1.2.1.3). Catalysed by aldehyde dehydrogenase (NAD+): D3880_08980.
  8-Amino-7-(carboxyamino)nonanoate => Dethiobiotin. 8-Amino-7-(carboxyamino)nonanoate + ATP <=> Dethiobiotin + ADP + Orthophosphate (R12934, EC 6.3.3.3). Catalysed by dethiobiotin synthetase: bioD.
  Chorismate => 4-Amino-4-deoxychorismate. Chorismate + L-Glutamine <=> 4-Amino-4-deoxychorismate + L-Glutamate (R01716, EC 2.6.1.85). Catalysed by para-aminobenzoate synthetase component I: pabB (D3880_09950).
  4-Amino-4-deoxychorismate => 4-Aminobenzoate. 4-Amino-4-deoxychorismate <=> 4-Aminobenzoate + Pyruvate (R05553, EC 4.1.3.38). Catalysed by 4-amino-4-deoxychorismate lyase: D3880_14020.
  Phylloquinone => Phylloquinol. Phylloquinone + NADH + H+ <=> Phylloquinol + NAD+ (R03816, EC 1.6.5.2). Catalysed by NAD(P)H dehydrogenase (quinone): D3880_08985, D3880_15045; NAD(P)H dehydrogenase (quinone): D3880_00445, D3880_07110.
  Heme => Heme O. Heme + H2O + trans,trans-Farnesyl diphosphate <=> Heme O + Diphosphate (R07411, EC 2.5.1.141). Catalysed by heme o synthase: D3880_00310.
  Heme O => Heme A. Heme O + H2O + 2 Acceptor <=> Heme A + 2 Reduced acceptor (R07412, EC 1.17.99.9). Catalysed by heme a synthase: D3880_00305.
  GTP => 7,8-Dihydroneopterin 3'-triphosphate. GTP + H2O <=> 7,8-Dihydroneopterin 3'-triphosphate + Formate (R00424, EC 3.5.4.16). Catalysed by GTP cyclohydrolase IA: folE (D3880_05220), folE (D3880_13350).
  7,8-Dihydroneopterin 3'-triphosphate => 6-Pyruvoyltetrahydropterin. 7,8-Dihydroneopterin 3'-triphosphate <=> 6-Pyruvoyltetrahydropterin + Triphosphate (R04286, EC 4.2.3.12). Catalysed by 6-pyruvoyltetrahydropterin/6-carboxytetrahydropterin synthase: queD (D3880_12535).
  4-Methyl-5-(2-phosphooxyethyl)thiazole + 4-Amino-5-hydroxymethyl-2-methylpyrimidine diphosphate => Thiamin monophosphate. 4-Amino-5-hydroxymethyl-2-methylpyrimidine diphosphate + 4-Methyl-5-(2-phosphooxyethyl)thiazole <=> Diphosphate + Thiamin monophosphate (R03223, EC 2.5.1.3). Catalysed by thiamine-phosphate pyrophosphorylase: D3880_19420.
  Menaquinone => Menaquinol. Menaquinone + H+ + NADH <=> Menaquinol + NAD+ (R02964, EC 1.6.5.2). Catalysed by NAD(P)H dehydrogenase (quinone): D3880_08985, D3880_15045; NAD(P)H dehydrogenase (quinone): D3880_00445, D3880_07110.
  NAD+ => NADP+. ATP + NAD+ <=> ADP + NADP+ (R00104, EC 2.7.1.23). Catalysed by NAD+ kinase: D3880_14535.
  Dihydrofolate <=> Folate. Dihydrofolate + NAD+ <=> Folate + NADH + H+ (R02235, EC 1.5.1.3). Catalysed by dihydrofolate reductase: D3880_01225.
  Folate => Tetrahydrofolate. Tetrahydrofolate + 2 NAD+ <=> Folate + 2 NADH + 2 H+ (R00937, EC 1.5.1.3). Catalysed by dihydrofolate reductase: D3880_01225.
  Tetrahydrofolate <=> THF-L-glutamate. ATP + Tetrahydrofolate + L-Glutamate <=> ADP + Orthophosphate + THF-L-glutamate (R00942, EC 6.3.2.17). Catalysed by dihydrofolate synthase / folylpolyglutamate synthase: D3880_14680.
  Folate => Tetrahydrofolate. Tetrahydrofolate + 2 NADP+ <=> Folate + 2 NADPH + 2 H+ (R00940, EC 1.5.1.3). Catalysed by dihydrofolate reductase: D3880_01225.
  Dihydrofolate <=> Folate. Dihydrofolate + NADP+ <=> Folate + NADPH + H+ (R02236, EC 1.5.1.3). Catalysed by dihydrofolate reductase: D3880_01225.
  4-Amino-5-hydroxymethyl-2-methylpyrimidine => 4-Amino-2-methyl-5-(phosphooxymethyl)pyrimidine. ATP + 4-Amino-5-hydroxymethyl-2-methylpyrimidine <=> ADP + 4-Amino-2-methyl-5-(phosphooxymethyl)pyrimidine (R03471, EC 2.7.1.49). Catalysed by hydroxymethylpyrimidine/phosphomethylpyrimidine kinase: D3880_19415.
  Enzyme N6-(dihydrolipoyl)lysine <=> Enzyme N6-(lipoyl)lysine. Enzyme N6-(dihydrolipoyl)lysine + NAD+ <=> Enzyme N6-(lipoyl)lysine + NADH + H+ (R07618, EC 1.8.1.4). Catalysed by dihydrolipoyl dehydrogenase: lpdA (D3880_05100), lpdA (D3880_08325), lpdA (D3880_12610), lpdA (D3880_13660).
  Pyridoxal <=> Pyridoxal phosphate. ATP + Pyridoxal <=> ADP + Pyridoxal phosphate (R00174, EC 2.7.1.35). Catalysed by pyridoxine kinase: pdxY (D3880_22365).
  L-Methionine => S-Adenosyl-L-methionine. Orthophosphate + Diphosphate + S-Adenosyl-L-methionine <=> ATP + L-Methionine + H2O (R00177, EC 2.5.1.6). Catalysed by S-adenosylmethionine synthetase: D3880_01635.
  Cob(I)alamin => Cobamide coenzyme. ATP + Cob(I)alamin <=> Triphosphate + Cobamide coenzyme (R01492, EC 2.5.1.17). Catalysed by cob(I)alamin adenosyltransferase: D3880_18240; cob(I)alamin adenosyltransferase: cobO.
  Pyridoxine <=> Pyridoxine phosphate. ATP + Pyridoxine <=> ADP + Pyridoxine phosphate (R01909, EC 2.7.1.35). Catalysed by pyridoxine kinase: pdxY.
  3-(4-Hydroxyphenyl)pyruvate => Homogentisate. 3-(4-Hydroxyphenyl)pyruvate + Oxygen <=> Homogentisate + CO2 (R02521, EC 1.13.11.27). Catalysed by 4-hydroxyphenylpyruvate dioxygenase: hppD (D3880_07605).
  L-Cysteine => [Enzyme]-S-sulfanylcysteine. [Enzyme]-cysteine + L-Cysteine <=> [Enzyme]-S-sulfanylcysteine + L-Alanine (R07460, EC 2.8.1.7). Catalysed by cysteine desulfurase: D3880_05945.
  Reduced FMN => Dimethylbenzimidazole. Reduced FMN + Oxygen <=> Dimethylbenzimidazole + D-Erythrose 4-phosphate + H2O (R09083, EC 1.13.11.79). Catalysed by 5,6-dimethylbenzimidazole synthase: bluB (D3880_15620).
  7,8-Dihydrobiopterin => Tetrahydrobiopterin. Tetrahydrobiopterin + NADP+ <=> 7,8-Dihydrobiopterin + NADPH + H+ (R11765, EC 1.5.1.3). Catalysed by dihydrofolate reductase: D3880_01225.
  THF-polyglutamate <=> THF-polyglutamate. ATP + THF-polyglutamate(n) + L-Glutamate <=> ADP + Orthophosphate + THF-polyglutamate(n+1) (R04241, EC 6.3.2.17). Catalysed by dihydrofolate synthase / folylpolyglutamate synthase: D3880_14680.

Name of this pathway: Biosynthesis of cofactors - Pseudomonas cavernae
KEGG pathway pcav01240

Modules complete in this genome:
  Riboflavin biosynthesis, plants and bacteria, GTP => riboflavin/FMN/FAD (M00125)
  Adenine ribonucleotide biosynthesis, IMP => ADP,ATP (M00049)
  Pyrimidine ribonucleotide biosynthesis, UMP => UDP/UTP,CDP/CTP (M00052)
  NAD biosynthesis, aspartate => quinolinate => NAD (M00115)
  Ubiquinone biosynthesis, prokaryotes, chorismate (+ polyprenyl-PP) => ubiquinol (M00117)
  Glutathione biosynthesis, glutamate => glutathione (M00118)
  Pantothenate biosynthesis, valine/L-aspartate => pantothenate (M00119)
  Coenzyme A biosynthesis, pantothenate => CoA (M00120)
  Heme biosynthesis, plants and bacteria, glutamate => heme (M00121)
  Cobalamin biosynthesis, cobyrinate a,c-diamide => cobalamin (M00122)
  Biotin biosynthesis, pimeloyl-ACP/CoA => biotin (M00123)
  Pyridoxal phosphate biosynthesis, erythrose-4P => pyridoxal-P (M00124)
  Siroheme biosynthesis, glutamyl-tRNA => siroheme (M00846)
  Lipoic acid biosynthesis, plants and bacteria, octanoyl-ACP => dihydrolipoyl-E2/H (M00881)
  Molybdenum cofactor biosynthesis, GTP => molybdenum cofactor (M00880)
